One subsystem of ecoli_k12_genome (kshitijtandon/fisabio-gapseq-workshop), a genome-scale metabolic model of an organism or community that the file does not name: 6 reactions and 2 genes.

reaction | equation | compartment | EC | gene rule | PMID
Dodecanoyl-[acyl-carrier-protein] hydrolase | H2O + Dodecanoyl-ACP → H+ + ACP + ddca | cytosol | 3.1.2.14 | NP_415027.1 or NP_417926.1 | -
fatty-acyl-ACP hydrolase | H2O + Decanoyl-ACP → H+ + ACP + Decanoate | cytosol | 3.1.2.14 | NP_415027.1 | -
fatty-acyl-ACP hydrolase | H2O + Myristoyl-ACP → H+ + ACP + Myristic acid | cytosol | 3.1.2.14 | NP_415027.1 | -
fatty-acyl-ACP hydrolase | H2O + Octanoyl-ACP → H+ + ACP + octanoate | cytosol | 3.1.2.14 | NP_415027.1 | -
fatty-acyl-ACP hydrolase | H2O + Octadecanoyl-ACP → H+ + ACP + ocdca | cytosol | 3.1.2.14 | NP_415027.1 | -
RXN-9548 | H2O + Stearoyl-[acyl-carrier protein] → H+ + ACP + ocdca | cytosol | 3.1.2.14 | NP_415027.1 | -

Genes: NP_415027.1, NP_417926.1

Subsystem: acyl-[acyl-carrier protein] thioesterase pathway